2013020.0 (lanl/friendlyNets): Exchange and demand reactions
Organism: Bifidobacterium sp. N4G05
73 reactions.

Boundary reactions, extracellular space, both ways: L-methionine R-oxide; Pb; Salicin; L-Proline; Na+; Cd2+; GLUM; D-Fructose; H2O; Cu2+; H+; L-Leucine; D-Mannitol; Cys-Gly; NH3; Ni2+; Maltose; K+; Glycerol; Phosphate; L-Methionine; Zn2+; Sucrose; Dulcose; L-Arginine; D-Methionine; N-Acetyl-D-glucosamine; Gly-Cys; Ursin; XAN; L-Asparagine; Allantoin; Riboflavin; L-Arabinose; Amylotriose; Sorbitol; Cytosine; D-Mannose; Thiamin; Fe2+; L-Tryptophan; Mn2+; Co2+; L-Methionine S-oxide; Cl-; Hg2+; D-Glucose; TRHL; HYXN; Mg; Maltohexaose; L-Tyrosine; L-Isoleucine; BIOT; Uracil; L-Glutamine; L-Valine; Thymine; L-Phenylalanine; Ala-Ala; fe3; O2; CO2.

Boundary reactions, cytosol, leaves the system: Biomass; glycogen(n-1); S-Adenosyl-4-methylthio-2-oxobutanoate.

Boundary reactions, extracellular space, enters the system: L-Histidine; GSH; Ca2+; 8-Amino-7-oxononanoate; Heme; 1,2-Diacyl-sn-glycerol dioctadecanoyl.

Boundary reactions, extracellular space, leaves the system: 7-8-Diaminononanoate.